Cardiolipin Biosynthesis CL(10:0/a-17:0/21:0/a-25:0) (SMP0179958)

Organism: Homo sapiens
Category: Metabolic

Description
Cardiolipin (CL) is an important component of the inner mitochondrial membrane where it constitutes about 20% of the total lipid composition. It is essential for the optimal function of numerous enzymes that are involved in mitochondrial energy metabolism (Wikipedia). Cardiolipin biosynthesis occurs mainly in the mitochondria, but there also exists an alternative synthesis route for CDP-diacylglycerol that takes place in the endoplasmic reticulum. This second route may supplement this pathway. All membrane-localized enzymes are coloured dark green in the image. First, dihydroxyacetone phosphate (or glycerone phosphate) from glycolysis is used by the cytosolic enzyme glycerol-3-phosphate dehydrogenase [NAD(+)] to synthesize sn-glycerol 3-phosphate. Second, the mitochondrial outer membrane enzyme glycerol-3-phosphate acyltransferase esterifies an acyl-group to the sn-1 position of sn-glycerol 3-phosphate to form 1-acyl-sn-glycerol 3-phosphate (lysophosphatidic acid or LPA). Third, the enzyme 1-acyl-sn-glycerol-3-phosphate acyltransferase converts LPA into phosphatidic acid (PA or 1,2-diacyl-sn-glycerol 3-phosphate) by esterifying an acyl-group to the sn-2 position of the glycerol backbone. PA is then transferred to the inner mitochondrial membrane to continue cardiolipin synthesis. Fourth, magnesium-dependent phosphatidate cytidylyltransferase catalyzes the conversion of PA into CDP-diacylglycerol. Fifth, CDP-diacylglycerol--glycerol-3-phosphate 3-phosphatidyltransferase synthesizes phosphatidylglycerophosphate (PGP). Sixth, phosphatidylglycerophosphatase and protein-tyrosine phosphatase dephosphorylates PGP to form phosphatidylglycerol (PG). Last, cardiolipin synthase catalyzes the synthesis of cardiolipin by transferring a phosphatidyl group from a second CDP-diacylglycerol to PG. It requires a divalent metal cation cofactor.

References
PMID 16678169, PMID 21173190, PMID 22409430, PMID 18238778, PMID 16460752, PMID 24549054, PMID 7772607, PMID 14702039, PMID 17974005